Organism: Saccharomyces cerevisiae
Category: Metabolic

Reactions and transport
1. Hydrogen Ion + Glycerone phosphate + NADPH => NADP + Glycerol 3-phosphate
2. (2E)-Hexadecenoyl-CoA + Glycerol 3-phosphate => Coenzyme A + 1-palmitoylglycerol 3-phosphate; enzyme: Glycerol-3-phosphate O-acyltransferase (GPT2, SCT1)
3. Palmityl-CoA + 1-palmitoylglycerol 3-phosphate => Coenzyme A + PA(14:1(9Z)/18:1(9Z)); enzyme: oleoyl-CoA: lysophosphatidate acyltransferase (LOA1, ALE1, TGL4, SLC1, TGL5)
4. Transport: PA(14:1(9Z)/18:1(9Z)) [Endoplasmic Reticulum] => PA(14:1(9Z)/18:1(9Z)) [Mitochondrial Outer Membrane]; transporter: ERMES COMPLEX (MMM1, MDM12, MDM10, MDM34)
5. Transport: PA(14:1(9Z)/18:1(9Z)) [Mitochondrial Outer Membrane] => PA(14:1(9Z)/18:1(9Z)) [Inner Membrane]; transporter: Ups1/Mdm35p heterodimer (UPS1, MDM35)
6. Cytidine triphosphate + PA(14:1(9Z)/18:1(9Z)) + Hydrogen Ion => CDP-DG(14:1(9Z)/18:1(9Z)) + Pyrophosphate; enzyme: Phosphatidate cytidylyltransferase (CDS1, TAM41); EC 2.7.7.41
7. CDP-DG(14:1(9Z)/18:1(9Z)) + Glycerol 3-phosphate => Cytidine monophosphate + PGP(14:1(9Z)/18:1(9Z)) + Hydrogen Ion; enzyme: CDP-diacylglycerol--glycerol-3-phosphate 3-phosphatidyltransferase (PGS1); EC 2.7.8.5
8. Water + PGP(14:1(9Z)/18:1(9Z)) => PG(14:1(9Z)/18:1(9Z)) + Phosphate; enzyme: Phosphatidylglycerophosphatase GEP4, mitochondrial (GEP4); EC 3.1.3.27
9. CDP-DG(14:1(9Z)/18:1(9Z)) + PG(14:1(9Z)/18:1(9Z)) => Cytidine monophosphate + CL(14:1(9Z)/18:1(9Z)/14:1(9Z)/18:1(9Z)) + Hydrogen Ion; enzyme: Cardiolipin synthase (CMP-forming) (CRD1); EC 2.7.8.41
10. CL(14:1(9Z)/18:1(9Z)/14:1(9Z)/18:1(9Z)) => CL(14:1(9Z)/18:1(9Z)/14:1(9Z)/18:1(9Z)) (the change is not specified)
11. CL(14:1(9Z)/18:1(9Z)/14:1(9Z)/18:1(9Z)) => 1-MLCL(0:0/16:0/16:0/16:0); enzyme: lipase Cldp1 (CENPK1137D_3078)
12. 1-MLCL(0:0/16:0/16:0/16:0) => 2-MLCL(16:0/16:0/16:0/0:0)
13. 2-MLCL(16:0/16:0/16:0/0:0) => 2-MLCL(16:0/16:0/16:0/0:0) (the change is not specified)
14. 2-MLCL(16:0/16:0/16:0/0:0) => CL(14:1(9Z)/18:1(9Z)/14:1(9Z)/18:1(9Z)); enzyme: transacylase Taz1p (CENPK1137D_1833)

Proteins
Glycerol-3-phosphate O-acyltransferase 2 (GPT2, P36148); Glycerol-3-phosphate O-acyltransferase 1 (SCT1, P32784); acyl-CoA:lyso-phospholipid acyltransferase (ALE1, Q08548); Probable 1-acyl-sn-glycerol-3-phosphate acyltransferase (SLC1, P33333); Lipase 4 (TGL4, P36165); Lysophosphatidic acid:oleoyl-CoA acyltransferase 1 (LOA1, Q06508); Lipase 5 (TGL5, Q12043); CDP-diacylglycerol--glycerol-3-phosphate 3-phosphatidyltransferase (PGS1, P25578); Phosphatidate cytidylyltransferase, mitochondrial (TAM41, P53230); Phosphatidylglycerophosphatase GEP4, mitochondrial (GEP4, P38812); Protein UPS1, mitochondrial (UPS1, Q05776); Mitochondrial distribution and morphology protein 34 (MDM34, P53083); Phosphatidate cytidylyltransferase (CDS1, P38221); Mitochondrial distribution and morphology protein 35 (MDM35, O60200); Maintenance of mitochondrial morphology protein 1 (MMM1, P41800); Mitochondrial distribution and morphology protein 10 (MDM10, P18409); Mitochondrial distribution and morphology protein 12 (MDM12, Q92328); Cardiolipin synthase (CMP-forming) (CRD1, Q07560); lipase Cldp1 (CENPK1137D_3078, N1P9W4); transacylase Taz1p (CENPK1137D_1833, N1NWI7)

Metabolites
(2E)-Hexadecenoyl-CoA; 1-MLCL(0:0/16:0/16:0/16:0); 1-palmitoylglycerol 3-phosphate; 2-MLCL(16:0/16:0/16:0/0:0); CDP-DG(14:1(9Z)/18:1(9Z)); CL(14:1(9Z)/18:1(9Z)/14:1(9Z)/18:1(9Z)); Coenzyme A; Cytidine monophosphate; Cytidine triphosphate; Glycerol 3-phosphate; Glycerone phosphate; Hydrogen Ion; NADP; NADPH; PA(14:1(9Z)/18:1(9Z)); PG(14:1(9Z)/18:1(9Z)); PGP(14:1(9Z)/18:1(9Z)); Palmityl-CoA; Phosphate; Pyrophosphate; Water

Summary
The biosynthesis of cardiolipin (CL) begins in the endoplasmic reticulum. Glycerone phosphate interacts with an NADPH resulting in the release of NADP and glycerol 3-phosphate. Glycerol 3-phosphate reacts with glycerol-3-phosphate O-acyltransferase resulting in the release of 1-acyl-sn-glycerol 3-phosphate (lysophosphatidic acid or LysoPA). The resulting compound reacts with an acyl-CoA via lysophosphatidate acyltransferase, resulting in the release of a phosphatidic acid (PA or 1,2-diacyl-sn-glycerol 3-phosphate). Phosphatidic acid is transported to the mitochondrial outer membrane. Once in, it gets transported into the mitochondrial inner membrane. The phosphatidic acid reacts with cytidine triphosphate through a phosphatidate cytidyltransferase resulting in the release of a CDP-diacylglycerol (CDP-DG). The resulting compound reacts with a glycerol 3-phosphate through a CDP-diacylglycerol-glycerol-3-phosphate 3-phosphatidyltransferase resulting in the release of cytidine monophosphate and phosphatidylglycerophosphate (PGP). PGP reacts with phosphatidylglycerophosphatase GEP4 resulting in the release of phosphatidylglycerol (PG). PG reacts with a CDP-DG through a cardiolipin synthase resulting in the release of CL and cytidine monophosphate. Cardiolipin remodelling begins with the removal of an acyl chain to form 1-monolysocardiolipin (1-MLCL) via the lipase Cld1p. This is followed by the enzyme Taz1p transferring an acyl chain from a phospholipid (e.g. phosphatidylcholine) to reform cardiolipin.

Pathway: Cardiolipin Biosynthesis CL(14:1(9Z)/18:1(9Z)/14:1(9Z)/18:1(9Z)) (SMP0010473, PW011331)